filtered-Reactions.tbl (DriesClose/Validation-PaRMMoSaHN): THRBIOSYN-GS
Organism: an organism or community that the file does not name
4 reactions and 4 genes.

reaction | equation | compartment | EC | gene rule | PMID
rxn01301_c0: L-Homoserine:NAD+ oxidoreductase | H+ + NADH + L-Aspartate4-semialdehyde => NAD + L-Homoserine | cytosol | 1.1.1.3 | HFBJIN_08400 | -
rxn01300_c0: ATP:L-homoserine O-phosphotransferase | ATP + L-Homoserine => H+ + ADP + O-Phospho-L-homoserine | cytosol | 2.7.1.39 | HFBJIN_07225 | -
rxn01302_c0: L-Homoserine:NADP+ oxidoreductase | H+ + NADPH + L-Aspartate4-semialdehyde => NADP + L-Homoserine | cytosol | 1.1.1.3 | HFBJIN_08400 | -
rxn01643_c0: L-Aspartate-4-semialdehyde:NADP+ oxidoreductase (phosphorylating) | Phosphate + NADP + L-Aspartate4-semialdehyde <=> H+ + NADPH + 4-Phospho-L-aspartate | cytosol | 1.2.1.11 | HFBJIN_02905 or HFBJIN_09285 | -